Pathway: Biosynthesis of amino acids - Spiribacter roseus
KEGG pathway sros01230
Organism: Spiribacter roseus (Prokaryotes > Bacteria > other Gammaproteobacteria > Spiribacter)
Projected from a reference pathway through KEGG orthologs, so not all of it need apply to this organism.
Class: Pathway map

Valine/isoleucine biosynthesis, pyruvate => valine / 2-oxobutanoate => isoleucine (module M00019, complete in this genome):
Step 1: Pyruvate => (S)-2-Acetolactate. (S)-2-Acetolactate + CO2 <=> 2 Pyruvate (R00226, EC 2.2.1.6). Catalysed by acetolactate synthase I/II/III large subunit: BBH56_06345; acetolactate synthase I/III small subunit: BBH56_01705.
Step 2: (S)-2-Acetolactate <=> 3-Hydroxy-3-methyl-2-oxobutanoic acid (R05071, EC 1.1.1.86). Catalysed by ketol-acid reductoisomerase: BBH56_01710.
Step 3: 3-Hydroxy-3-methyl-2-oxobutanoic acid => (R)-2,3-Dihydroxy-3-methylbutanoate. (R)-2,3-Dihydroxy-3-methylbutanoate + NADP+ <=> 3-Hydroxy-3-methyl-2-oxobutanoic acid + NADPH + H+ (R04440, EC 1.1.1.86). Catalysed by ketol-acid reductoisomerase: BBH56_01710.
- Alternative to steps 2-3: (S)-2-Acetolactate => (R)-2,3-Dihydroxy-3-methylbutanoate. (R)-2,3-Dihydroxy-3-methylbutanoate + NADP+ <=> (S)-2-Acetolactate + NADPH + H+ (R04439, EC 1.1.1.86). Catalysed by ketol-acid reductoisomerase: BBH56_01710.
Step 4: (R)-2,3-Dihydroxy-3-methylbutanoate => 3-Methyl-2-oxobutanoic acid. (R)-2,3-Dihydroxy-3-methylbutanoate <=> 3-Methyl-2-oxobutanoic acid + H2O (R04441, EC 4.2.1.9). Catalysed by dihydroxy-acid dehydratase: BBH56_00700.
Step 5: 3-Methyl-2-oxobutanoic acid <=> L-Valine. L-Valine + 2-Oxoglutarate <=> 3-Methyl-2-oxobutanoic acid + L-Glutamate (R01214, EC 2.6.1.42). Catalysed by branched-chain amino acid aminotransferase: BBH56_09220.
Step 6: New starting compound: 2-Oxobutanoate => (S)-2-Aceto-2-hydroxybutanoate. Pyruvate + 2-Oxobutanoate <=> (S)-2-Aceto-2-hydroxybutanoate + CO2 (R08648, EC 2.2.1.6). Catalysed by acetolactate synthase I/II/III large subunit: BBH56_06345; acetolactate synthase I/III small subunit: BBH56_01705.
Step 7: (S)-2-Aceto-2-hydroxybutanoate <=> (R)-3-Hydroxy-3-methyl-2-oxopentanoate (R05069, EC 1.1.1.86). Catalysed by ketol-acid reductoisomerase: BBH56_01710.
Step 8: (R)-3-Hydroxy-3-methyl-2-oxopentanoate => (R)-2,3-Dihydroxy-3-methylpentanoate. (R)-2,3-Dihydroxy-3-methylpentanoate + NADP+ <=> (R)-3-Hydroxy-3-methyl-2-oxopentanoate + NADPH + H+ (R05068, EC 1.1.1.86). Catalysed by ketol-acid reductoisomerase: BBH56_01710.
Step 9: (R)-2,3-Dihydroxy-3-methylpentanoate => (S)-3-Methyl-2-oxopentanoic acid. (R)-2,3-Dihydroxy-3-methylpentanoate <=> (S)-3-Methyl-2-oxopentanoic acid + H2O (R05070, EC 4.2.1.9). Catalysed by dihydroxy-acid dehydratase: BBH56_00700.
Step 10: (S)-3-Methyl-2-oxopentanoic acid <=> L-Isoleucine. L-Isoleucine + 2-Oxoglutarate <=> (S)-3-Methyl-2-oxopentanoic acid + L-Glutamate (R02199, EC 2.6.1.42). Catalysed by branched-chain amino acid aminotransferase: BBH56_09220.

Lysine biosynthesis, succinyl-DAP pathway, aspartate => lysine (module M00016, complete in this genome):
Step 1: L-Aspartate => 4-Phospho-L-aspartate. ATP + L-Aspartate <=> ADP + 4-Phospho-L-aspartate (R00480, EC 2.7.2.4). Catalysed by aspartate kinase: BBH56_03430.
Step 2: 4-Phospho-L-aspartate => L-Aspartate 4-semialdehyde. L-Aspartate 4-semialdehyde + Orthophosphate + NADP+ <=> 4-Phospho-L-aspartate + NADPH + H+ (R02291, EC 1.2.1.11). Catalysed by aspartate-semialdehyde dehydrogenase: BBH56_06485.
Step 3: L-Aspartate 4-semialdehyde => (2S,4S)-4-Hydroxy-2,3,4,5-tetrahydrodipicolinate. L-Aspartate 4-semialdehyde + Pyruvate <=> (2S,4S)-4-Hydroxy-2,3,4,5-tetrahydrodipicolinate + H2O (R10147, EC 4.3.3.7). Catalysed by 4-hydroxy-tetrahydrodipicolinate synthase: BBH56_01325.
Step 4: (2S,4S)-4-Hydroxy-2,3,4,5-tetrahydrodipicolinate => 2,3,4,5-Tetrahydrodipicolinate. 2,3,4,5-Tetrahydrodipicolinate + NAD+ + H2O <=> (2S,4S)-4-Hydroxy-2,3,4,5-tetrahydrodipicolinate + NADH + H+ (R04198, EC 1.17.1.8). Catalysed by 4-hydroxy-tetrahydrodipicolinate reductase: BBH56_04390. Alternatively: 2,3,4,5-Tetrahydrodipicolinate + NADP+ + H2O <=> (2S,4S)-4-Hydroxy-2,3,4,5-tetrahydrodipicolinate + NADPH + H+ (R04199, EC 1.17.1.8). Catalysed by 4-hydroxy-tetrahydrodipicolinate reductase: BBH56_04390.
Step 5: 2,3,4,5-Tetrahydrodipicolinate => N-Succinyl-2-L-amino-6-oxoheptanedioate. Succinyl-CoA + 2,3,4,5-Tetrahydrodipicolinate + H2O <=> CoA + N-Succinyl-2-L-amino-6-oxoheptanedioate (R04365, EC 2.3.1.117). Catalysed by 2,3,4,5-tetrahydropyridine-2,6-dicarboxylate N-succinyltransferase: BBH56_04375.
Step 6: N-Succinyl-2-L-amino-6-oxoheptanedioate => N-Succinyl-LL-2,6-diaminoheptanedioate. N-Succinyl-LL-2,6-diaminoheptanedioate + 2-Oxoglutarate <=> N-Succinyl-2-L-amino-6-oxoheptanedioate + L-Glutamate (R04475, EC 2.6.1.17). Catalysed by acetylornithine/N-succinyldiaminopimelate aminotransferase: BBH56_06600; N-succinyldiaminopimelate aminotransferase: BBH56_04370.
Step 7: N-Succinyl-LL-2,6-diaminoheptanedioate => LL-2,6-Diaminoheptanedioate. N-Succinyl-LL-2,6-diaminoheptanedioate + H2O <=> Succinate + LL-2,6-Diaminoheptanedioate (R02734, EC 3.5.1.18). Catalysed by succinyl-diaminopimelate desuccinylase: BBH56_04380.
Step 8: LL-2,6-Diaminoheptanedioate <=> meso-2,6-Diaminoheptanedioate (R02735, EC 5.1.1.7). Catalysed by diaminopimelate epimerase: BBH56_08795.
Step 9: meso-2,6-Diaminoheptanedioate => L-Lysine. meso-2,6-Diaminoheptanedioate <=> L-Lysine + CO2 (R00451, EC 4.1.1.20). Catalysed by diaminopimelate decarboxylase: BBH56_08800.

Shikimate pathway, phosphoenolpyruvate + erythrose-4P => chorismate (module M00022, complete in this genome):
Step 1: Phosphoenolpyruvate + D-Erythrose 4-phosphate => 2-Dehydro-3-deoxy-D-arabino-heptonate 7-phosphate. Phosphoenolpyruvate + D-Erythrose 4-phosphate + H2O <=> 2-Dehydro-3-deoxy-D-arabino-heptonate 7-phosphate + Orthophosphate (R01826, EC 2.5.1.54). Catalysed by 3-deoxy-7-phosphoheptulonate synthase: BBH56_07115.
Step 2: 2-Dehydro-3-deoxy-D-arabino-heptonate 7-phosphate => 3-Dehydroquinate. 2-Dehydro-3-deoxy-D-arabino-heptonate 7-phosphate <=> 3-Dehydroquinate + Orthophosphate (R03083, EC 4.2.3.4). Catalysed by 3-dehydroquinate synthase: BBH56_00490.
Step 3: 3-Dehydroquinate => 3-Dehydroshikimate. 3-Dehydroquinate <=> 3-Dehydroshikimate + H2O (R03084, EC 4.2.1.10). Catalysed by 3-dehydroquinate dehydratase II: BBH56_09190.
Step 4: 3-Dehydroshikimate => Shikimate. Shikimate + NADP+ <=> 3-Dehydroshikimate + NADPH + H+ (R02413, EC 1.1.1.25). Catalysed by shikimate dehydrogenase: BBH56_00455.
Step 5: Shikimate => Shikimate 3-phosphate. ATP + Shikimate <=> ADP + Shikimate 3-phosphate (R02412, EC 2.7.1.71). Catalysed by shikimate kinase: aroK (BBH56_00495), BBH56_01630.
Step 6: Shikimate 3-phosphate => 5-O-(1-Carboxyvinyl)-3-phosphoshikimate. Phosphoenolpyruvate + Shikimate 3-phosphate <=> Orthophosphate + 5-O-(1-Carboxyvinyl)-3-phosphoshikimate (R03460, EC 2.5.1.19). Catalysed by 3-phosphoshikimate 1-carboxyvinyltransferase: BBH56_02615.
Step 7: 5-O-(1-Carboxyvinyl)-3-phosphoshikimate => Chorismate. 5-O-(1-Carboxyvinyl)-3-phosphoshikimate <=> Chorismate + Orthophosphate (R01714, EC 4.2.3.5). Catalysed by chorismate synthase: BBH56_06510.

Histidine biosynthesis, PRPP => histidine (module M00026, complete in this genome):
Step 1: 5-Phospho-alpha-D-ribose 1-diphosphate => 1-(5-Phospho-D-ribosyl)-ATP. 1-(5-Phospho-D-ribosyl)-ATP + Diphosphate <=> ATP + 5-Phospho-alpha-D-ribose 1-diphosphate (R01071, EC 2.4.2.17). Catalysed by ATP phosphoribosyltransferase: BBH56_06955; ATP phosphoribosyltransferase regulatory subunit: BBH56_01910.
Step 2: 1-(5-Phospho-D-ribosyl)-ATP => Phosphoribosyl-AMP. 1-(5-Phospho-D-ribosyl)-ATP + H2O <=> Phosphoribosyl-AMP + Diphosphate (R04035, EC 3.6.1.31). Catalysed by phosphoribosyl-ATP pyrophosphohydrolase: BBH56_08995.
Step 3: Phosphoribosyl-AMP => 5-(5-Phospho-D-ribosylaminoformimino)-1-(5-phosphoribosyl)-imidazole-4-carboxamide. Phosphoribosyl-AMP + H2O <=> 5-(5-Phospho-D-ribosylaminoformimino)-1-(5-phosphoribosyl)-imidazole-4-carboxamide (R04037, EC 3.5.4.19). Catalysed by phosphoribosyl-AMP cyclohydrolase: hisI (BBH56_08990).
Step 4: 5-(5-Phospho-D-ribosylaminoformimino)-1-(5-phosphoribosyl)-imidazole-4-carboxamide <=> N-(5'-Phospho-D-1'-ribulosylformimino)-5-amino-1-(5''-phospho-D-ribosyl)-4-imidazolecarboxamide (R04640, EC 5.3.1.16). Catalysed by phosphoribosylformimino-5-aminoimidazole carboxamide ribotide isomerase: BBH56_08980.
Step 5: N-(5'-Phospho-D-1'-ribulosylformimino)-5-amino-1-(5''-phospho-D-ribosyl)-4-imidazolecarboxamide => D-erythro-1-(Imidazol-4-yl)glycerol 3-phosphate. N-(5'-Phospho-D-1'-ribulosylformimino)-5-amino-1-(5''-phospho-D-ribosyl)-4-imidazolecarboxamide + L-Glutamine <=> D-erythro-1-(Imidazol-4-yl)glycerol 3-phosphate + 1-(5'-Phosphoribosyl)-5-amino-4-imidazolecarboxamide + L-Glutamate (R04558, EC 4.3.2.10). Catalysed by imidazole glycerol-phosphate synthase subunit HisF: BBH56_08985; imidazole glycerol-phosphate synthase subunit HisH: BBH56_08975.
Step 6: D-erythro-1-(Imidazol-4-yl)glycerol 3-phosphate => 3-(Imidazol-4-yl)-2-oxopropyl phosphate. D-erythro-1-(Imidazol-4-yl)glycerol 3-phosphate <=> 3-(Imidazol-4-yl)-2-oxopropyl phosphate + H2O (R03457, EC 4.2.1.19). Catalysed by imidazoleglycerol-phosphate dehydratase: BBH56_08970.
Step 7: 3-(Imidazol-4-yl)-2-oxopropyl phosphate => L-Histidinol phosphate. L-Histidinol phosphate + 2-Oxoglutarate <=> 3-(Imidazol-4-yl)-2-oxopropyl phosphate + L-Glutamate (R03243, EC 2.6.1.9). Catalysed by histidinol-phosphate aminotransferase: BBH56_05790.
Step 8: L-Histidinol phosphate => L-Histidinol. Reaction R03013. No gene is listed for this step.
Step 9: L-Histidinol => L-Histidinal. L-Histidinol + NAD+ <=> L-Histidinal + NADH + H+ (R03012, EC 1.1.1.23). Catalysed by histidinol dehydrogenase: BBH56_06950.
Step 10: L-Histidinal => L-Histidine. L-Histidinal + H2O + NAD+ <=> L-Histidine + NADH + H+ (R01163, EC 1.1.1.23). Catalysed by histidinol dehydrogenase: BBH56_06950.

Tryptophan biosynthesis, chorismate => tryptophan (module M00023, complete in this genome):
Step 1: Chorismate => Anthranilate. Chorismate + Ammonia <=> Anthranilate + Pyruvate + H2O (R00985, EC 4.1.3.27). Catalysed by anthranilate synthase component I: BBH56_00920; anthranilate synthase component II: BBH56_00945. Alternatively: Chorismate + L-Glutamine <=> Anthranilate + Pyruvate + L-Glutamate (R00986, EC 4.1.3.27). Catalysed by anthranilate synthase component I: BBH56_00920; anthranilate synthase component II: BBH56_00945.
Step 2: Anthranilate => N-(5-Phospho-D-ribosyl)anthranilate. N-(5-Phospho-D-ribosyl)anthranilate + Diphosphate <=> Anthranilate + 5-Phospho-alpha-D-ribose 1-diphosphate (R01073, EC 2.4.2.18). Catalysed by anthranilate phosphoribosyltransferase: BBH56_00950.
Step 3: N-(5-Phospho-D-ribosyl)anthranilate <=> 1-(2-Carboxyphenylamino)-1-deoxy-D-ribulose 5-phosphate (R03509, EC 5.3.1.24). Catalysed by phosphoribosylanthranilate isomerase: BBH56_06470.
Step 4: 1-(2-Carboxyphenylamino)-1-deoxy-D-ribulose 5-phosphate => Indoleglycerol phosphate. 1-(2-Carboxyphenylamino)-1-deoxy-D-ribulose 5-phosphate <=> Indoleglycerol phosphate + CO2 + H2O (R03508, EC 4.1.1.48). Catalysed by indole-3-glycerol phosphate synthase: trpC (BBH56_00955).
Step 5: Indoleglycerol phosphate => L-Tryptophan. L-Serine + Indoleglycerol phosphate <=> L-Tryptophan + D-Glyceraldehyde 3-phosphate + H2O (R02722, EC 4.2.1.20). Catalysed by tryptophan synthase alpha chain: BBH56_06460; tryptophan synthase beta chain: BBH56_06465; tryptophan synthase beta chain: BBH56_05580.

Glycolysis, core module involving three-carbon compounds (module M00002, complete in this genome):
Step 1: Glycerone phosphate <=> D-Glyceraldehyde 3-phosphate. D-Glyceraldehyde 3-phosphate <=> Glycerone phosphate (R01015, EC 5.3.1.1). Catalysed by triosephosphate isomerase (TIM): BBH56_02315.
Step 2: D-Glyceraldehyde 3-phosphate <=> 3-Phospho-D-glyceroyl phosphate. D-Glyceraldehyde 3-phosphate + Orthophosphate + NAD+ <=> 3-Phospho-D-glyceroyl phosphate + NADH + H+ (R01061, EC 1.2.1.12). Catalysed by glyceraldehyde 3-phosphate dehydrogenase (phosphorylating): BBH56_00845.
Step 3: 3-Phospho-D-glyceroyl phosphate <=> 3-Phospho-D-glycerate. ATP + 3-Phospho-D-glycerate <=> ADP + 3-Phospho-D-glyceroyl phosphate (R01512, EC 2.7.2.3). Catalysed by phosphoglycerate kinase: BBH56_00850.
Step 4: 3-Phospho-D-glycerate <=> 2-Phospho-D-glycerate. 2-Phospho-D-glycerate <=> 3-Phospho-D-glycerate (R01518, EC 5.4.2.11). Catalysed by 2,3-bisphosphoglycerate-dependent phosphoglycerate mutase: gpmA (BBH56_04065).
Step 5: 2-Phospho-D-glycerate <=> Phosphoenolpyruvate. 2-Phospho-D-glycerate <=> Phosphoenolpyruvate + H2O (R00658, EC 4.2.1.11). Catalysed by enolase 1/2/3: BBH56_04255.
Step 6: Phosphoenolpyruvate => Pyruvate. ATP + Pyruvate <=> ADP + Phosphoenolpyruvate (R00200, EC 2.7.1.40). Catalysed by pyruvate kinase: BBH56_00855.

Threonine biosynthesis, aspartate => homoserine => threonine (module M00018, complete in this genome):
Step 1: L-Aspartate => 4-Phospho-L-aspartate. Reaction R00480 (BBH56_03430), as in step 1 of module M00016.
Step 2: 4-Phospho-L-aspartate => L-Aspartate 4-semialdehyde. Reaction R02291 (BBH56_06485), as in step 2 of module M00016.
Step 3: L-Aspartate 4-semialdehyde => L-Homoserine. L-Homoserine + NAD+ <=> L-Aspartate 4-semialdehyde + NADH + H+ (R01773, EC 1.1.1.3). Catalysed by homoserine dehydrogenase: BBH56_04195. Alternatively: L-Homoserine + NADP+ <=> L-Aspartate 4-semialdehyde + NADPH + H+ (R01775, EC 1.1.1.3). Catalysed by homoserine dehydrogenase: BBH56_04195.
Step 4: L-Homoserine => O-Phospho-L-homoserine. ATP + L-Homoserine <=> ADP + O-Phospho-L-homoserine (R01771, EC 2.7.1.39). Catalysed by phosphoserine / homoserine phosphotransferase: BBH56_05500.
Step 5: O-Phospho-L-homoserine => L-Threonine. O-Phospho-L-homoserine + H2O <=> L-Threonine + Orthophosphate (R01466, EC 4.2.3.1). Catalysed by threonine synthase: BBH56_04190.

Ornithine biosynthesis, glutamate => ornithine (module M00028, complete in this genome):
Step 1: L-Glutamate => N-Acetyl-L-glutamate. Acetyl-CoA + L-Glutamate <=> CoA + N-Acetyl-L-glutamate (R00259, EC 2.3.1.1). Catalysed by glutamate N-acetyltransferase / amino-acid N-acetyltransferase: BBH56_06795; amino-acid N-acetyltransferase: BBH56_08410.
Step 2: N-Acetyl-L-glutamate => N-Acetyl-L-glutamate 5-phosphate. ATP + N-Acetyl-L-glutamate <=> ADP + N-Acetyl-L-glutamate 5-phosphate (R02649, EC 2.7.2.8). Catalysed by acetylglutamate kinase: BBH56_00215.
Step 3: N-Acetyl-L-glutamate 5-phosphate => N-Acetyl-L-glutamate 5-semialdehyde. N-Acetyl-L-glutamate 5-semialdehyde + Orthophosphate + NADP+ <=> N-Acetyl-L-glutamate 5-phosphate + NADPH + H+ (R03443, EC 1.2.1.38). Catalysed by N-acetyl-gamma-glutamyl-phosphate reductase: BBH56_07810.
Step 4: N-Acetyl-L-glutamate 5-semialdehyde => N-Acetylornithine. N-Acetylornithine + 2-Oxoglutarate <=> N-Acetyl-L-glutamate 5-semialdehyde + L-Glutamate (R02283, EC 2.6.1.11). Catalysed by acetylornithine/N-succinyldiaminopimelate aminotransferase: BBH56_06600.
Step 5: N-Acetylornithine => L-Ornithine. N-Acetylornithine + L-Glutamate <=> L-Ornithine + N-Acetyl-L-glutamate (R02282, EC 2.3.1.35). Catalysed by glutamate N-acetyltransferase / amino-acid N-acetyltransferase: BBH56_06795.

Pentose phosphate pathway, non-oxidative phase, fructose-6P => ribose-5P (module M00007, complete in this genome):
Step 1: D-Fructose 6-phosphate + D-Glyceraldehyde 3-phosphate <=> D-Erythrose 4-phosphate + D-Xylulose 5-phosphate (R01067, EC 2.2.1.1). Catalysed by transketolase: BBH56_00840, BBH56_05230.
Step 2: D-Erythrose 4-phosphate + D-Fructose 6-phosphate <=> Sedoheptulose 7-phosphate + D-Glyceraldehyde 3-phosphate. Sedoheptulose 7-phosphate + D-Glyceraldehyde 3-phosphate <=> D-Erythrose 4-phosphate + D-Fructose 6-phosphate (R08575, EC 2.2.1.2). Catalysed by transaldolase: BBH56_05235.
Step 3: Sedoheptulose 7-phosphate + D-Glyceraldehyde 3-phosphate <=> D-Ribose 5-phosphate + D-Xylulose 5-phosphate (R01641, EC 2.2.1.1). Catalysed by transketolase: BBH56_00840, BBH56_05230.
Step 4: D-Xylulose 5-phosphate <=> D-Ribulose 5-phosphate. D-Ribulose 5-phosphate <=> D-Xylulose 5-phosphate (R01529, EC 5.1.3.1). Catalysed by ribulose-phosphate 3-epimerase: BBH56_00910.
Step 5: D-Ribulose 5-phosphate <=> D-Ribose 5-phosphate. D-Ribose 5-phosphate <=> D-Ribulose 5-phosphate (R01056, EC 5.3.1.6). Catalysed by ribose 5-phosphate isomerase A: BBH56_08230.

Serine biosynthesis, glycerate-3P => serine (module M00020, complete in this genome):
Step 1: 3-Phospho-D-glycerate <=> 3-Phosphonooxypyruvate. 3-Phospho-D-glycerate + NAD+ <=> 3-Phosphonooxypyruvate + NADH + H+ (R01513, EC 1.1.1.95). Catalysed by D-3-phosphoglycerate dehydrogenase / 2-oxoglutarate reductase: BBH56_02600.
Step 2: 3-Phosphonooxypyruvate <=> O-Phospho-L-serine. O-Phospho-L-serine + 2-Oxoglutarate <=> 3-Phosphonooxypyruvate + L-Glutamate (R04173, EC 2.6.1.52). Catalysed by phosphoserine aminotransferase: BBH56_02595.
Step 3: O-Phospho-L-serine => L-Serine. O-Phospho-L-serine + H2O <=> L-Serine + Orthophosphate (R00582, EC 3.1.3.3). Catalysed by phosphoserine phosphatase: BBH56_06355; phosphoserine / homoserine phosphotransferase: BBH56_05500.

Citrate cycle, first carbon oxidation, oxaloacetate => 2-oxoglutarate (module M00010, complete in this genome):
Step 1: Oxaloacetate + Acetyl-CoA => Citrate. Citrate + CoA <=> Acetyl-CoA + H2O + Oxaloacetate (R00351, EC 2.3.3.1, 2.3.3.5). Catalysed by citrate synthase: BBH56_00530; 2-methylcitrate synthase: BBH56_03800.
Step 2: Citrate => Isocitrate. Citrate <=> cis-Aconitate + H2O (R01325, EC 4.2.1.3). Catalysed by aconitate hydratase A / 2-methylisocitrate dehydratase: BBH56_05875. Then: Isocitrate <=> cis-Aconitate + H2O (R01900, EC 4.2.1.3). Catalysed by aconitate hydratase A / 2-methylisocitrate dehydratase: BBH56_05875. Alternatively: Citrate <=> Isocitrate (R01324, EC 4.2.1.3). Catalysed by aconitate hydratase A / 2-methylisocitrate dehydratase: BBH56_05875.
Step 3: Isocitrate => 2-Oxoglutarate. Isocitrate + NADP+ <=> Oxalosuccinate + NADPH + H+ (R01899, EC 1.1.1.42). Catalysed by isocitrate dehydrogenase: BBH56_03635. Then: Oxalosuccinate <=> 2-Oxoglutarate + CO2 (R00268, EC 1.1.1.42). Catalysed by isocitrate dehydrogenase: BBH56_03635. Alternatively: Isocitrate + NADP+ <=> 2-Oxoglutarate + CO2 + NADPH + H+ (R00267, EC 1.1.1.42). Catalysed by isocitrate dehydrogenase: BBH56_03635.

Proline biosynthesis, glutamate => proline (module M00015, complete in this genome):
Step 1: L-Glutamate => L-Glutamyl 5-phosphate. ATP + L-Glutamate <=> ADP + L-Glutamyl 5-phosphate (R00239, EC 2.7.2.11). Catalysed by glutamate 5-kinase: BBH56_06740.
Step 2: L-Glutamyl 5-phosphate => L-Glutamate 5-semialdehyde. L-Glutamate 5-semialdehyde + Orthophosphate + NADP+ <=> L-Glutamyl 5-phosphate + NADPH + H+ (R03313, EC 1.2.1.41). Catalysed by glutamate-5-semialdehyde dehydrogenase: BBH56_07275.
Step 3: L-Glutamate 5-semialdehyde => (S)-1-Pyrroline-5-carboxylate. L-Glutamate 5-semialdehyde <=> (S)-1-Pyrroline-5-carboxylate + H2O (R03314). Non-enzymatic.
Step 4: (S)-1-Pyrroline-5-carboxylate => L-Proline. L-Proline + NADP+ <=> (S)-1-Pyrroline-5-carboxylate + NADPH + H+ (R01251, EC 1.5.1.2). Catalysed by pyrroline-5-carboxylate reductase: BBH56_00735.

Arginine biosynthesis, ornithine => arginine (module M00844, complete in this genome):
Step 1: Carbamoyl phosphate + L-Ornithine => L-Citrulline. Carbamoyl phosphate + L-Ornithine <=> Orthophosphate + L-Citrulline (R01398, EC 2.1.3.3). Catalysed by ornithine carbamoyltransferase: BBH56_06605.
Step 2: L-Citrulline + L-Aspartate => N-(L-Arginino)succinate. ATP + L-Citrulline + L-Aspartate <=> AMP + Diphosphate + N-(L-Arginino)succinate (R01954, EC 6.3.4.5). Catalysed by argininosuccinate synthase: BBH56_01590.
Step 3: N-(L-Arginino)succinate => L-Arginine + Fumarate. N-(L-Arginino)succinate <=> Fumarate + L-Arginine (R01086, EC 4.3.2.1). Catalysed by argininosuccinate lyase: BBH56_08810.

Methionine biosynthesis, aspartate => homoserine => methionine (module M00017, partly present):
Step 1: L-Aspartate => 4-Phospho-L-aspartate. Reaction R00480 (BBH56_03430), as in step 1 of module M00016.
Step 2: 4-Phospho-L-aspartate => L-Aspartate 4-semialdehyde. Reaction R02291 (BBH56_06485), as in step 2 of module M00016.
Step 3: L-Aspartate 4-semialdehyde => L-Homoserine. Reaction R01773 (BBH56_04195), as in step 3 of module M00018. Alternatively: Reaction R01775 (BBH56_04195), as in step 3 of module M00018.
Step 4: L-Homoserine => O-Succinyl-L-homoserine. Succinyl-CoA + L-Homoserine <=> CoA + O-Succinyl-L-homoserine (R01777, EC 2.3.1.46). Catalysed by homoserine O-acetyltransferase/O-succinyltransferase: BBH56_00725.
Step 5: O-Succinyl-L-homoserine => L-Cystathionine. Reaction R03260. No gene is listed for this step.
Step 6: From the product of step 3: L-Homoserine => O-Phospho-L-homoserine. Reaction R01771 (BBH56_05500), as in step 4 of module M00018.
Step 7: O-Phospho-L-homoserine => L-Cystathionine. Reaction R13363. No gene is listed for this step.
Step 8: L-Cystathionine => L-Homocysteine. L-Cystathionine + H2O <=> L-Homocysteine + Ammonia + Pyruvate (R01286, EC 4.4.1.13). Catalysed by cysteine-S-conjugate beta-lyase: BBH56_08535.
Step 9: L-Homocysteine => L-Methionine. 5-Methyltetrahydrofolate + L-Homocysteine <=> Tetrahydrofolate + L-Methionine (R00946, EC 2.1.1.13). Catalysed by 5-methyltetrahydrofolate--homocysteine methyltransferase: BBH56_01450.

Tyrosine biosynthesis, chorismate => HPP => tyrosine (module M00025, partly present):
Step 1: Chorismate <=> Prephenate (R01715, EC 5.4.99.5). Catalysed by chorismate mutase / prephenate dehydratase: BBH56_02605.
Step 2: Prephenate => 3-(4-Hydroxyphenyl)pyruvate. Prephenate + NAD+ <=> 3-(4-Hydroxyphenyl)pyruvate + CO2 + NADH + H+ (R01728, EC 1.3.1.12). Catalysed by prephenate dehydrogenase: BBH56_02610.
Step 3: 3-(4-Hydroxyphenyl)pyruvate => L-Tyrosine. L-Tyrosine + 2-Oxoglutarate <=> 3-(4-Hydroxyphenyl)pyruvate + L-Glutamate (R00734, EC 2.6.1.1, 2.6.1.9). Catalysed by aspartate aminotransferase: BBH56_02720; histidinol-phosphate aminotransferase: BBH56_05790.

Isoleucine biosynthesis, pyruvate => 2-oxobutanoate (module M00535, partly present):
Step 1: Pyruvate => (R)-2-Methylmalate. Reaction R07399. No gene is listed for this step.
Step 2: (R)-2-Methylmalate => 2-Methylmaleate. (R)-2-Methylmalate <=> 2-Methylmaleate + H2O (R03896, EC 4.2.1.35). Catalysed by 3-isopropylmalate/(R)-2-methylmalate dehydratase large subunit: BBH56_06500; 3-isopropylmalate/(R)-2-methylmalate dehydratase small subunit: BBH56_06495.
Step 3: 2-Methylmaleate => D-erythro-3-Methylmalate. 2-Methylmaleate + H2O <=> D-erythro-3-Methylmalate (R03898, EC 4.2.1.35). Catalysed by 3-isopropylmalate/(R)-2-methylmalate dehydratase large subunit: BBH56_06500; 3-isopropylmalate/(R)-2-methylmalate dehydratase small subunit: BBH56_06495.
Step 4: D-erythro-3-Methylmalate => 2-Oxobutanoate. 2-Oxobutanoate + CO2 + NADH + H+ <=> D-erythro-3-Methylmalate + NAD+ (R00994, EC 1.1.1.85). Catalysed by 3-isopropylmalate dehydrogenase: BBH56_06490.

Further reactions:
- L-Threonine => 2-Oxobutanoate. L-Threonine <=> 2-Oxobutanoate + Ammonia (R00996, EC 4.3.1.19). Catalysed by threonine dehydratase: BBH56_08225.
- L-Methionine => S-Adenosyl-L-methionine. Orthophosphate + Diphosphate + S-Adenosyl-L-methionine <=> ATP + L-Methionine + H2O (R00177, EC 2.5.1.6). Catalysed by S-adenosylmethionine synthetase: BBH56_00835.
- D-Fructose 6-phosphate <=> D-Fructose 1,6-bisphosphate. ATP + D-Fructose 6-phosphate <=> ADP + D-Fructose 1,6-bisphosphate (R00756, EC 2.7.1.11). Catalysed by ATP-dependent phosphofructokinase / diphosphate-dependent phosphofructokinase: BBH56_07900.
- D-Fructose 1,6-bisphosphate <=> D-Glyceraldehyde 3-phosphate. D-Fructose 1,6-bisphosphate <=> Glycerone phosphate + D-Glyceraldehyde 3-phosphate (R01068, EC 4.1.2.13). Catalysed by fructose-bisphosphate aldolase, class I: BBH56_03850.
- Prephenate => Phenylpyruvate. Prephenate <=> Phenylpyruvate + H2O + CO2 (R01373, EC 4.2.1.51). Catalysed by chorismate mutase / prephenate dehydratase: BBH56_02605.
- Phenylpyruvate => L-Phenylalanine. L-Phenylalanine + 2-Oxoglutarate <=> Phenylpyruvate + L-Glutamate (R00694, EC 2.6.1.1, 2.6.1.9). Catalysed by aspartate aminotransferase: BBH56_02720; histidinol-phosphate aminotransferase: BBH56_05790.
- L-Arogenate => L-Phenylalanine. L-Arogenate <=> L-Phenylalanine + H2O + CO2 (R00691, EC 4.2.1.51). Catalysed by chorismate mutase / prephenate dehydratase: BBH56_02605.
- L-Serine => O-Acetyl-L-serine. L-Serine + Acetyl-CoA <=> O-Acetyl-L-serine + CoA (R00586, EC 2.3.1.30). Catalysed by serine O-acetyltransferase: BBH56_02185.
- D-Ribose 5-phosphate => 5-Phospho-alpha-D-ribose 1-diphosphate. ATP + D-Ribose 5-phosphate <=> AMP + 5-Phospho-alpha-D-ribose 1-diphosphate (R01049, EC 2.7.6.1). Catalysed by ribose-phosphate pyrophosphokinase: BBH56_07075.
- 3-Methyl-2-oxobutanoic acid => alpha-Isopropylmalate. alpha-Isopropylmalate + CoA <=> Acetyl-CoA + 3-Methyl-2-oxobutanoic acid + H2O (R01213, EC 2.3.3.13). Catalysed by 2-isopropylmalate synthase: BBH56_01720.
- alpha-Isopropylmalate => (2R,3S)-3-Isopropylmalate. (2R,3S)-3-Isopropylmalate <=> alpha-Isopropylmalate (R10170, EC 4.2.1.33). Catalysed by 3-isopropylmalate/(R)-2-methylmalate dehydratase large subunit: BBH56_06500; 3-isopropylmalate/(R)-2-methylmalate dehydratase small subunit: BBH56_06495.
- (2R,3S)-3-Isopropylmalate => 4-Methyl-2-oxopentanoate. (2R,3S)-3-Isopropylmalate + NAD+ <=> 4-Methyl-2-oxopentanoate + CO2 + NADH + H+ (R10052, EC 1.1.1.85). Catalysed by 3-isopropylmalate dehydrogenase: BBH56_06490.
- L-Aspartate <=> Oxaloacetate. L-Aspartate + 2-Oxoglutarate <=> Oxaloacetate + L-Glutamate (R00355, EC 2.6.1.1). Catalysed by aspartate aminotransferase: BBH56_02720.
- L-Glutamate => L-Glutamine. ATP + L-Glutamate + Ammonia <=> ADP + Orthophosphate + L-Glutamine (R00253, EC 6.3.1.2). Catalysed by glutamine synthetase: BBH56_08710.
- L-Glutamine => L-Glutamate. 2 L-Glutamate + NADP+ <=> L-Glutamine + 2-Oxoglutarate + NADPH + H+ (R00114, EC 1.4.1.13). Catalysed by glutamate synthase (NADPH) large chain: BBH56_00480; glutamate synthase (NADPH) small chain: BBH56_00475.
- Glycine <=> L-Serine. 5,10-Methylenetetrahydrofolate + Glycine + H2O <=> Tetrahydrofolate + L-Serine (R00945, EC 2.1.2.1). Catalysed by glycine hydroxymethyltransferase: glyA (BBH56_01475).
- L-Serine => Pyruvate. L-Serine <=> Pyruvate + Ammonia (R00220, EC 4.3.1.19). Catalysed by threonine dehydratase: BBH56_08225.
- (S)-1-Pyrroline-5-carboxylate => L-Proline. L-Proline + NAD+ <=> (S)-1-Pyrroline-5-carboxylate + NADH + H+ (R01248, EC 1.5.1.2). Catalysed by pyrroline-5-carboxylate reductase: BBH56_00735.
- O-Acetyl-L-serine => S-Sulfo-L-cysteine. O-Acetyl-L-serine + Thiosulfate <=> S-Sulfo-L-cysteine + Acetate (R03132, EC 2.5.1.144). Catalysed by S-sulfo-L-cysteine synthase (O-acetyl-L-serine-dependent): BBH56_03725.
- L-Histidinol => L-Histidine. L-Histidinol + 2 NAD+ + H2O <=> L-Histidine + 2 NADH + 2 H+ (R01158, EC 1.1.1.23). Catalysed by histidinol dehydrogenase: BBH56_06950.
- L-Leucine <=> 4-Methyl-2-oxopentanoate. L-Leucine + 2-Oxoglutarate <=> 4-Methyl-2-oxopentanoate + L-Glutamate (R01090, EC 2.6.1.42). Catalysed by branched-chain amino acid aminotransferase: BBH56_09220.

Modules complete in this genome:
- Valine/isoleucine biosynthesis, pyruvate => valine / 2-oxobutanoate => isoleucine (M00019)
- Serine biosynthesis, glycerate-3P => serine (M00020)
- Shikimate pathway, phosphoenolpyruvate + erythrose-4P => chorismate (M00022)
- Tryptophan biosynthesis, chorismate => tryptophan (M00023)
- Histidine biosynthesis, PRPP => histidine (M00026)
- Ornithine biosynthesis, glutamate => ornithine (M00028)
- Citrate cycle, first carbon oxidation, oxaloacetate => 2-oxoglutarate (M00010)
- Glycolysis, core module involving three-carbon compounds (M00002)
- PRPP biosynthesis, ribose-5P => PRPP (M00005)
- Pentose phosphate pathway, non-oxidative phase, fructose-6P => ribose-5P (M00007)
- Proline biosynthesis, glutamate => proline (M00015)
- Lysine biosynthesis, succinyl-DAP pathway, aspartate => lysine (M00016)
- Threonine biosynthesis, aspartate => homoserine => threonine (M00018)
- Isoleucine biosynthesis, threonine => 2-oxobutanoate => isoleucine (M00570)
- Leucine biosynthesis, 2-oxoisovalerate => 2-oxoisocaproate (M00432)
- Arginine biosynthesis, ornithine => arginine (M00844)
